Glyoxylate and dicarboxylate metabolism in Lacticaseibacillus rhamnosus
Subsystem of Lactobacillus rhamnosus strain 906_LRHA (Tjmoutinho/Lactobacillus), a genome-scale metabolic model of Lacticaseibacillus rhamnosus. It holds 8 reactions and 10 genes.
The model file names no subsystems; reactions are grouped by the subsystem or pathway that their identifiers have in BiGG, VMH, KEGG or MetaCyc, so a group may be only a fragment of its pathway.

1. (R)-Glycerate:NAD+ oxidoreductase (rxn01280_c), EC 1.1.1.60
   NAD + Glycerate <=> NADH + H+ + Tartronate semialdehyde  (cytosol)
   Genes: 47715__SBML_DOTrSBML_DOT__peg_._2178 or 47715__SBML_DOTrSBML_DOT__peg_._2178

2. (R)-Glycerate:NADP+ oxidoreductase (rxn01281_c), EC 1.1.1.60
   NADP + Glycerate <=> NADPH + H+ + Tartronate semialdehyde  (cytosol)
   Genes: 47715__SBML_DOTrSBML_DOT__peg_._2178 or 47715__SBML_DOTrSBML_DOT__peg_._2178

3. glycine synthase (rxn00908_c), EC 1.4.4.2, 1.8.1.4, 2.1.2.10
   NAD + Glycine + Tetrahydrofolate <=> NADH + CO2 + NH3 + 5-10-Methylenetetrahydrofolate  (cytosol)
   Genes: 47715__SBML_DOTrSBML_DOT__peg_._563

4. 4-hydroxy-2-oxoglutarate glyoxylate-lyase (pyruvate-forming) (rxn00328_c), EC 4.1.3.16, 4.1.3.42
   4-Hydroxy-2-oxoglutarate <=> Pyruvate + Glyoxalate  (cytosol)
   Genes: ((47715__SBML_DOTrSBML_DOT__peg_._2760 or 47715__SBML_DOTrSBML_DOT__peg_._2761 or 47715__SBML_DOTrSBML_DOT__peg_._576 or 47715__SBML_DOTrSBML_DOT__peg_._584) and (47715__SBML_DOTrSBML_DOT__peg_._2760 or 47715__SBML_DOTrSBML_DOT__peg_._576)) or (47715__SBML_DOTrSBML_DOT__peg_._2760 or 47715__SBML_DOTrSBML_DOT__peg_._576)

5. Glycolate:NADP+ oxidoreductase (rxn00324_c), EC 1.1.1.26, 1.1.1.79
   NADP + Glycolate <=> NADPH + Glyoxalate + H+  (cytosol)
   Genes: 47715__SBML_DOTrSBML_DOT__peg_._1834 and 47715__SBML_DOTrSBML_DOT__peg_._1834

6. Glycolate:NAD+ oxidoreductase (rxn00512_c), EC 1.1.1.26, 1.1.1.29, 1.1.99.14
   NAD + Glycolate <=> NADH + Glyoxalate + H+  (cytosol)
   Genes: (47715__SBML_DOTrSBML_DOT__peg_._1834 and 47715__SBML_DOTrSBML_DOT__peg_._1834) or 47715__SBML_DOTrSBML_DOT__peg_._1834

7. 2-Phosphoglycolate phosphohydrolase (rxn00980_c), EC 3.1.3.18
   H2O + 2-Phosphoglycolate => Phosphate + Glycolate  (cytosol)
   Genes: 47715__SBML_DOTrSBML_DOT__peg_._1537

8. hydroxypyruvate carboxy-lyase (glycolaldehyde-forming) (rxn01014_c), EC 4.1.1.40
   H+ + Hydroxypyruvate <=> CO2 + Glycolaldehyde  (cytosol)
   Genes: 47715__SBML_DOTrSBML_DOT__peg_._2188 or 47715__SBML_DOTrSBML_DOT__peg_._2189

Genes: 47715__SBML_DOTrSBML_DOT__peg_._2178, 47715__SBML_DOTrSBML_DOT__peg_._1834, 47715__SBML_DOTrSBML_DOT__peg_._563, 47715__SBML_DOTrSBML_DOT__peg_._2760, 47715__SBML_DOTrSBML_DOT__peg_._2761, 47715__SBML_DOTrSBML_DOT__peg_._576, 47715__SBML_DOTrSBML_DOT__peg_._584, 47715__SBML_DOTrSBML_DOT__peg_._1537, 47715__SBML_DOTrSBML_DOT__peg_._2188, 47715__SBML_DOTrSBML_DOT__peg_._2189